# De Novo Triacylglycerol Biosynthesis TG(16:0/20:3(5Z,8Z,11Z)/24:0) (SMP0017879, PW018754)

Organism: Homo sapiens
Category: Metabolic

## Steps
1. NADH + Dihydroxyacetone phosphate + Hydrogen Ion => NAD + Glycerol 3-phosphate; catalysed by Glycerol-3-phosphate dehydrogenase [NAD(+)], cytoplasmic (GPD1)
2. Palmityl-CoA + Glycerol 3-phosphate => Coenzyme A + LPA(16:0/0:0); catalysed by Glycerol-3-phosphate acyltransferase 1, mitochondrial (GPAM)
3. LPA(16:0/0:0) + Meadoyl-CoA => Coenzyme A + PA(16:0/20:3(5Z,8Z,11Z)); catalysed by 1-acyl-sn-glycerol-3-phosphate acyltransferase alpha (AGPAT1)
4. Water + PA(16:0/20:3(5Z,8Z,11Z)) => DG(16:0/20:3(5Z,8Z,11Z)/0:0) + Phosphate; catalysed by Phosphatidate phosphatase LPIN1 (LPIN1)
5. Tetracosanoyl-CoA + DG(16:0/20:3(5Z,8Z,11Z)/0:0) => Coenzyme A + TG(16:0/20:3(5Z,8Z,11Z)/24:0); catalysed by Diacylglycerol O-acyltransferase 1 (DGAT1)

## Linked pathways
Glycolysis via Dihydroxyacetone phosphate

## Proteins
Glycerol-3-phosphate acyltransferase 1, mitochondrial (GPAM, Q9HCL2); Glycerol-3-phosphate dehydrogenase [NAD(+)], cytoplasmic (GPD1, P21695); 1-acyl-sn-glycerol-3-phosphate acyltransferase alpha (AGPAT1, Q99943); Diacylglycerol O-acyltransferase 1 (DGAT1, O75907); Phosphatidate phosphatase LPIN1 (LPIN1, Q14693)

## Metabolites
Coenzyme A; DG(16:0/20:3(5Z,8Z,11Z)/0:0); Dihydroxyacetone phosphate; Glycerol 3-phosphate; Hydrogen Ion; LPA(16:0/0:0); Meadoyl-CoA; NAD; NADH; PA(16:0/20:3(5Z,8Z,11Z)); Palmityl-CoA; Phosphate; TG(16:0/20:3(5Z,8Z,11Z)/24:0); Tetracosanoyl-CoA; Water

## Summary
A triglyceride (TG, triacylglycerol, TAG, or triacylglyceride) is an ester derived from glycerol and three fatty acids. Triglycerides are the main constituents of body fat in humans and other animals, as well as vegetable fat. They are also present in the blood to enable the bidirectional transference of adipose fat and blood glucose from the liver, and are a major component of human skin oils. (Wikipedia) De novo biosynthesis of triglycerides is also known as the phosphatidic acid pathway, and it is mainly associated with the liver and adipose tissue. All membrane-localized enzymes are coloured dark green in the image. First, dihydroxyacetone phosphate (or glycerone phosphate) from glycolysis is used by the cytosolic enzyme glycerol-3-phosphate dehydrogenase [NAD(+)] to synthesize sn-glycerol 3-phosphate. Second, the mitochondrial outer membrane enzyme glycerol-3-phosphate acyltransferase esterifies an acyl-group to the sn-1 position of sn-glycerol 3-phosphate to form 1-acyl-sn-glycerol 3-phosphate (lysophosphatidic acid or LPA). The next three steps are localized to the endoplasmic reticulum membrane. The enzyme 1-acyl-sn-glycerol-3-phosphate acyltransferase converts LPA into phosphatidic acid (1,2-diacyl-sn-glycerol 3-phosphate) by esterifying an acyl-group to the sn-2 position of the glycerol backbone. Next, magnesium-dependent phosphatidate phosphatase catalyzes the conversion of phosphatidic acid into diacylglycerol. Last, the enzyme diacylglycerol O-acyltransferase synthesizes triacylglycerol from diacylglycerol and a fatty acyl-CoA.

## References
PMID 18238778, PMID 21873652, PMID 16214399, PMID 8944226, PMID 24549054, PMID 7772607, PMID 14702039, PMID 17974005